Organism: Saccharomyces cerevisiae S288C
Source: YMDB

## Proteins
Probable 1-acyl-sn-glycerol-3-phosphate acyltransferase (SLC1, YDL052C, P33333); Glycerol-3-phosphate O-acyltransferase 1 (GPT1, YBL011W, P32784); Glycerol-3-phosphate O-acyltransferase 2 (GPT2, YKR067W, P36148); Lysophospholipid acyltransferase (ALE1, YOR175C, Q08548); CDP-diacylglycerol--glycerol-3-phosphate 3-phosphatidyltransferase (PGS1, YCL004W, P25578); Phosphatidate cytidylyltransferase (CDS1, YBR029C, P38221); Cardiolipin synthase (CRD1, YDL142C, Q07560); Lipase 5 (TGL5, YOR081C, Q12043); Lipase 4 (TGL4, YKR089C, P36165); Phosphatidylglycerophosphatase GEP4, mitochondrial (GEP4, YHR100C, P38812); Taz1p (N1NWI7); Cld1p (N1P9W4); Mitochondrial distribution and morphology protein 35 (MDM35, YKL053C-A, O60200); Mitochondrial distribution and morphology protein 10 (MDM10, YAL010C, P18409); Maintenance of mitochondrial morphology protein 1 (MMM1, YLL006W, P41800); Mitochondrial distribution and morphology protein 34 (MDM34, YGL219C, P53083); Phosphatidate cytidylyltransferase, mitochondrial (TAM41, YGR046W, P53230); Protein UPS1, mitochondrial (UPS1, YLR193C, Q05776); Lysophosphatidic acid:oleoyl-CoA acyltransferase 1 (LOA1, YPR139C, Q06508); Mitochondrial distribution and morphology protein 12 (MDM12, YOL009C, Q92328)

## Metabolites
Coenzyme A; Glycerol 3-phosphate; Pyrophosphate; LPA(16:0/0:0); Cytidine triphosphate; Palmityl-CoA; Dihydroxyacetone phosphate; Cytidine monophosphate; NADPH; NADP; hexadec-2-enoyl-CoA; palmitoyl-CoA; hydron; water; phosphate; PA(16:0/16:1(9Z)); CL(10:0/16:1(9Z)/18:0/24:1(9Z)); 1-MLCL(0:0/10:0/16:1(9Z)/18:0); 2-MLCL(10:0/16:1(9Z)/18:0/0:0); CDP-DG(10:0/16:1(9Z)); CDP-DG(18:0/24:1(9Z)); PA(10:0/16:1(9Z)); PGP(16:0/16:0); PG(16:0/16:0); Glycerone phosphate

## Reactions of these enzymes among the pathway's metabolites
1. PA(10:0/16:1(9Z)) + Hydrogen Ion + Cytidine triphosphate => Pyrophosphate + CDP-DG(10:0/16:1(9Z)); enzyme: Phosphatidate cytidylyltransferase (CDS1), Phosphatidate cytidylyltransferase, mitochondrial (TAM41)
2. CDP-DG(10:0/16:1(9Z)) + Glycerol 3-phosphate => PGP(16:0/16:0) + Hydrogen Ion + Cytidine monophosphate; enzyme: CDP-diacylglycerol--glycerol-3-phosphate 3-phosphatidyltransferase (PGS1)
3. PGP(16:0/16:0) + water => phosphate + PG(16:0/16:0); enzyme: Phosphatidylglycerophosphatase GEP4, mitochondrial (GEP4)
4. PG(16:0/16:0) + CDP-DG(18:0/24:1(9Z)) => Cytidine monophosphate + Hydrogen Ion + CL(10:0/16:1(9Z)/18:0/24:1(9Z)); enzyme: Cardiolipin synthase (CRD1)
5. CL(10:0/16:1(9Z)/18:0/24:1(9Z)) => 1-MLCL(0:0/10:0/16:1(9Z)/18:0); enzyme: Cld1p (N1P9W4)
6. 2-MLCL(10:0/16:1(9Z)/18:0/0:0) => CL(10:0/16:1(9Z)/18:0/24:1(9Z)); enzyme: Taz1p (N1NWI7)

Pathway: Cardiolipin Biosynthesis CL(10:0/16:1(9Z)/18:0/24:1(9Z)) (PW005520)